One subsystem of Path2Models BMID000000140876, a genome-scale metabolic model of Amycolatopsis mediterranei S699: 26 reactions and 47 genes.
The model assigns no subsystems; reactions are grouped by the KEGG pathway of their KEGG reaction, so a group may be only a fragment of its pathway. Arrows are two-way because the pipeline did not curate directions.

1. oxalosuccinate carboxy-lyase (2-oxoglutarate-forming), EC 1.1.1.41, 1.1.1.42, 4.1.1.-
   H(+) + oxalatosuccinate(3-) <=> CO(2) + 2-oxoglutarate  (intracellular)
   Genes: RAM_RS04235

2. 2-oxoglutarate:ferredoxin oxidoreductase (decarboxylating), EC 1.2.7.3
   2 H(+) + CO(2) + 2 reduced ferredoxin + succinyl-CoA(5-) <=> CoA + 2 oxidized ferredoxin + 2-oxoglutarate  (intracellular)
   Genes: RAM_RS02750 or RAM_RS02755 or RAM_RS04665 or RAM_RS10565 or sucB or lpdA or lpdA

3. Isocitrate:NAD+ oxidoreductase (decarboxylating), EC 1.1.1.286, 1.1.1.41
   NAD(+) + isocitrate(3-) <=> NADH(2-) + CO(2) + 2-oxoglutarate  (intracellular)
   Genes: RAM_RS04235

4. R00621, EC 1.2.4.2
   2 H(+) + 2-oxoglutarate + Thiamine diphosphate <=> CO(2) + 3-Carboxy-1-hydroxypropyl-ThPP  (intracellular)
   Genes: RAM_RS02750 or RAM_RS02755 or RAM_RS04665 or RAM_RS10565 or sucB or lpdA or lpdA

5. R03316, EC 1.2.4.2
   [Dihydrolipoyllysine-residue succinyltransferase] S-succinyldihydrolipoyllysine + Thiamine diphosphate <=> 3-Carboxy-1-hydroxypropyl-ThPP + Enzyme N6-(lipoyl)lysine  (intracellular)
   Genes: RAM_RS02750 or RAM_RS02755 or RAM_RS04665 or RAM_RS10565 or sucB or lpdA or lpdA

6. R03270, EC 1.2.4.1
   H(+) + [Dihydrolipoyllysine-residue acetyltransferase] S-acetyldihydrolipoyllysine + Thiamine diphosphate <=> 2-Hydroxyethyl-ThPP + Enzyme N6-(lipoyl)lysine  (intracellular)
   Genes: RAM_RS10015 or aceE or RAM_RS38125 or pdhA or pdhA or RAM_RS46405 or RAM_RS04665 or RAM_RS10565 or lpdA or lpdA or RAM_RS38120 or RAM_RS46410

7. pyruvate:thiamin diphosphate acetaldehydetransferase (decarboxylating), EC 1.2.4.1, 2.2.1.6, 4.1.1.1
   H(+) + H(+) + pyruvate + Thiamine diphosphate <=> CO(2) + 2-Hydroxyethyl-ThPP  (intracellular)
   Genes: RAM_RS10015 or aceE or RAM_RS38125 or pdhA or pdhA or RAM_RS46405 or RAM_RS01725 or RAM_RS08500 or ilvN or RAM_RS13210 or RAM_RS15205 or RAM_RS22945 or RAM_RS39585 or RAM_RS39705 or RAM_RS04665 or RAM_RS10565 or lpdA or lpdA or RAM_RS38120 or RAM_RS46410

8. GTP:oxaloacetate carboxy-lyase (adding GTP;phosphoenolpyruvate-forming), EC 4.1.1.32
   H(+) + oxaloacetate + GTP <=> CO(2) + GDP(2-) + phosphoenolpyruvate  (intracellular)
   Genes: RAM_RS46580

9. ITP:oxaloacetate carboxy-lyase (adding ITP; phosphoenolpyruvate-forming), EC 4.1.1.32, 4.1.1.49
   H(+) + CO(2) + phosphoenolpyruvate + IDP <=> ITP(3-) + oxaloacetate  (intracellular)
   Genes: RAM_RS46580

10. Succinate:CoA ligase (IDP-forming), EC 6.2.1.4
   H(+) + phosphate + IDP + succinyl-CoA(5-) <=> CoA + succinate(2-) + ITP(3-)  (intracellular)
   Genes: sucC or sucD or sucD or sucC

11. Succinate:CoA ligase (ADP-forming), EC 6.2.1.4, 6.2.1.5
   ADP + phosphate + succinyl-CoA(5-) <=> CoA + succinate(2-) + ATP  (intracellular)
   Genes: sucC or sucD or sucD or sucC

12. Succinate:CoA ligase (GDP-forming), EC 6.2.1.4
   H(+) + CoA + succinate(2-) + GTP <=> GDP(2-) + phosphate + succinyl-CoA(5-)  (intracellular)
   Genes: sucC or sucD or sucD or sucC

13. succinyl-CoA:enzyme N6-(dihydrolipoyl)lysine S-succinyltransferase, EC 2.3.1.61
   dihydrolipoylprotein + succinyl-CoA(5-) <=> CoA + [Dihydrolipoyllysine-residue succinyltransferase] S-succinyldihydrolipoyllysine  (intracellular)
   Genes: sucB or RAM_RS02750 or RAM_RS02755 or RAM_RS04665 or RAM_RS10565 or lpdA or lpdA

14. Succinate:ubiquinone oxidoreductase, EC 1.3.5.1
   succinate(2-) + Ubiquinone <=> Ubiquinol + fumarate(2-)  (intracellular)
   Genes: RAM_RS04315 or sdhA or RAM_RS04325 or sdhC or RAM_RS11870 or RAM_RS11875 or RAM_RS16210 or RAM_RS16215 or RAM_RS16220

15. (S)-malate hydro-lyase (fumarate-forming), EC 4.2.1.2
   H2O + fumarate(2-) <=> (S)-malate  (intracellular)
   Genes: RAM_RS12935 or RAM_RS36640 or RAM_RS36645 or RAM_RS40595

16. (S)-malate:NAD+ oxidoreductase, EC 1.1.1.299, 1.1.1.37, 1.1.1.38
   H(+) + NADH(2-) + oxaloacetate <=> NAD(+) + (S)-malate  (intracellular)
   Genes: RAM_RS23290

17. enzyme N6-(dihydrolipoyl)lysine:NAD+ oxidoreductase, EC 1.8.1.4
   H(+) + NADH(2-) + Enzyme N6-(lipoyl)lysine <=> dihydrolipoylprotein + NAD(+)  (intracellular)
   Genes: RAM_RS04665 or RAM_RS10565 or lpdA or lpdA or RAM_RS02750 or RAM_RS02755 or sucB or RAM_RS35845 or RAM_RS10015 or aceE or RAM_RS38120 or RAM_RS38125 or pdhA or pdhA or RAM_RS46405 or RAM_RS46410

18. acetyl-CoA:enzyme N6-(dihydrolipoyl)lysine S-acetyltransferase, EC 2.3.1.12
   dihydrolipoylprotein + acetyl-CoA(4-) <=> CoA + [Dihydrolipoyllysine-residue acetyltransferase] S-acetyldihydrolipoyllysine  (intracellular)
   Genes: RAM_RS38120 or RAM_RS46410 or RAM_RS04665 or RAM_RS10015 or RAM_RS10565 or aceE or lpdA or lpdA or RAM_RS38125 or pdhA or pdhA or RAM_RS46405

19. acetyl-CoA:oxaloacetate C-acetyltransferase (thioester-hydrolysing), EC 2.3.3.1, 2.3.3.3, 4.1.3.7
   H2O + acetyl-CoA(4-) + oxaloacetate <=> H(+) + CoA + citrate  (intracellular)
   Genes: RAM_RS24340 or RAM_RS42430 or RAM_RS42555 or RAM_RS00395 or RAM_RS35890

20. citrate hydro-lyase (cis-aconitate-forming), EC 4.2.1.3, 4.2.1.4
   H2O + cis-aconitate(3-) <=> citrate  (intracellular)
   Genes: RAM_RS24850

21. acetyl-CoA:oxaloacetate C-acetyltransferase [(pro-S)-carboxymethyl-forming, ADP-phosphorylating], EC 2.3.3.8, 4.1.3.6
   CoA + citrate + ATP <=> acetyl-CoA(4-) + oxaloacetate + ADP + phosphate  (intracellular)
   Genes: RAM_RS24340 or RAM_RS42430 or RAM_RS42555 or RAM_RS00395 or RAM_RS35890

22. pyruvate:ferredoxin 2-oxidoreductase (CoA-acetylating), EC 1.2.7.-, 1.2.7.1
   H(+) + CO(2) + reduced ferredoxin + acetyl-CoA(4-) <=> CoA + oxidized ferredoxin + pyruvate  (intracellular)
   Genes: RAM_RS04665 or RAM_RS10015 or RAM_RS10565 or aceE or lpdA or lpdA or RAM_RS38120 or RAM_RS38125 or pdhA or pdhA or RAM_RS46405 or RAM_RS46410

23. Pyruvate:carbon-dioxide ligase (ADP-forming), EC 6.4.1.1
   pyruvate + ATP + bicarbonate <=> H(+) + oxaloacetate + ADP + phosphate  (intracellular)
   Genes: RAM_RS08890

24. ATP:oxaloacetate carboxy-lyase (transphosphorylating;phosphoenolpyruvate-forming), EC 4.1.1.49
   CO(2) + ADP + phosphoenolpyruvate <=> ATP + oxaloacetate  (intracellular)
   Genes: RAM_RS46580

25. Isocitrate:NADP+ oxidoreductase, EC 1.1.1.42
   H(+) + oxalatosuccinate(3-) + NADPH <=> NADP(+) + isocitrate(3-)  (intracellular)
   Genes: RAM_RS04235

26. isocitrate hydro-lyase (cis-aconitate-forming), EC 4.2.1.3
   H2O + cis-aconitate(3-) <=> isocitrate(3-)  (intracellular)
   Genes: RAM_RS24850

Subsystem: Citrate cycle (TCA cycle)